One subsystem of Lactobacillus jensenii IM18-3 (Tjmoutinho/Lactobacillus), a genome-scale metabolic model of Lactobacillus jensenii: 9 reactions and 7 genes.
The model file names no subsystems; reactions are grouped by the subsystem or pathway that their identifiers have in BiGG, VMH, KEGG or MetaCyc, so a group may be only a fragment of its pathway.

1. alpha,alpha-Trehalose:orthophosphate beta-D-glucosyltransferase, EC 2.4.1.64
   Phosphate + TRHL <=> D-Glucose + beta-D-Glucose 1-phosphate  (cytosol)
   Genes: 1434654_._3_._peg_._1519

2. Maltose:phosphate 1-beta-D-glucosyltransferase, EC 2.4.1.8
   Phosphate + Maltose <=> D-Glucose + beta-D-Glucose 1-phosphate  (cytosol)
   Genes: 1434654_._3_._peg_._1519

3. alpha,alpha-Trehalose-6-phosphate phosphoglucohydrolase, EC 3.2.1.122, 3.2.1.93
   H2O + Trehalose 6-phosphate <=> D-Glucose + D-glucose-6-phosphate  (cytosol)
   Genes: 1434654_._3_._peg_._446

4. Maltodextrin glucosidase (maltotriose), EC 2.4.1.8, 3.2.1.20
   H2O + Amylotriose <=> D-Glucose + Maltose  (cytosol)
   Genes: 1434654_._3_._peg_._1517

5. maltose glucohydrolase, EC 3.2.1.20
   H2O + Maltose => 2 D-Glucose  (cytosol)
   Genes: 1434654_._3_._peg_._1517

6. beta-D-Glucose 1-phosphate 1,6-phosphomutase, EC 5.4.2.6
   beta-D-Glucose 1-phosphate <=> beta-D-Glucose 6-phosphate  (cytosol)
   Genes: 1434654_._3_._peg_._1520 or 1434654_._3_._peg_._1520

7. Maltose-6'-phosphate 6-phosphoglucohydrolase, EC 3.2.1.122
   H2O + maltose-6-phosphate => D-Glucose + D-glucose-6-phosphate  (cytosol)
   Genes: 1434654_._3_._peg_._614

8. sucrose:phosphate alpha-D-glucosyltransferase, EC 2.4.1.7
   Phosphate + Sucrose <=> D-Fructose + Glucose-1-phosphate  (cytosol)
   Genes: 1434654_._3_._peg_._1501

9. 3-phospho-D-glyceroyl-phosphate:alpha-D-glucose-1-phosphate 6-phosphotransferase, EC 2.7.1.106
   H+ + Glucose-1-phosphate + 1,3-Bisphospho-D-glycerate <=> 3-Phosphoglycerate + alpha-D-glucose-1,6-biphosphate  (cytosol)
   Genes: 1434654_._3_._peg_._899

Genes: 1434654_._3_._peg_._1517, 1434654_._3_._peg_._1519, 1434654_._3_._peg_._899, 1434654_._3_._peg_._1520, 1434654_._3_._peg_._446, 1434654_._3_._peg_._614, 1434654_._3_._peg_._1501

Subsystem: Starch and sucrose metabolism